(S)-propane-1,2-diol degradation in an organism or community that the file does not name
Subsystem of bsubtilis (hollowjellyfish0405/GEM-Analysis-gapseq-AlphaGEM-Zebrafish), a genome-scale metabolic model of an organism or community that the file does not name. It holds 19 reactions and 7 genes.

- NAD + Ethanol <=> H+ + NADH + Acetaldehyde in the cytosol. Ethanol:NAD+ oxidoreductase (EC 1.1.1.1), encoded by sp_C0SPA5_C0SPA5 or sp_P71017_P71017.
- Phosphate + Propionyl-CoA <=> CoA + Propionyl phosphate in the cytosol. propanoyl-CoA:phosphate propanoyltransferase (EC 2.3.1.222), encoded by sp_P39646_P39646.
- NAD + Glycerol <=> H+ + NADH + D-Glyceraldehyde in the cytosol. Glycerol:NAD+ oxidoreductase (EC 1.1.1.21, 1.1.1.139), encoded by sp_C0SPA5_C0SPA5 or sp_O32210_O32210 or sp_O34678_O34678 or sp_P71017_P71017.
- NAD + Retinol <=> H+ + NADH + Retinal in the cytosol. Retinol:NAD+ oxidoreductase (EC 1.1.1.1), encoded by sp_C0SPA5_C0SPA5 or sp_P71017_P71017.
- H+ + NADH + Propanal <=> NAD + Optal in the cytosol. Propane-1,3-diol:NAD+ 1-oxidoreductase (EC 1.1.1.202), encoded by sp_C0SPA5_C0SPA5 or sp_P71017_P71017.
- NAD + 2-phenylethanol <=> H+ + NADH + alpha-Tolualdehyde in the cytosol. Phenylethylalcohol:NAD+ oxidoreductase (EC 1.1.1.1), encoded by sp_C0SPA5_C0SPA5 or sp_P71017_P71017.
- H+ + ATP + Isobutyrate <=> ADP + 2-Methylpropionyl phosphate in the cytosol. ATP:branched-chain-fatty-acid 1-phosphotransferase (EC 2.7.2.7, 2.7.2.1, 2.7.2.15, 2.7.2.14), encoded by sp_P37877_P37877 or sp_P54532_P54532.
- NAD + Tyrosol <=> H+ + NADH + 4-Hydroxyphenylacetaldehyde in the cytosol. 4-Hydroxyphenylethanol:NAD+ oxidoreductase (EC 1.1.1.1), encoded by sp_C0SPA5_C0SPA5 or sp_P71017_P71017.
- NAD + 5beta-Cholestane-3alpha,7alpha,26-triol <=> H+ + NADH + 3alpha,7alpha-Dihydroxy-5beta-cholestan-26-al in the cytosol. rxn03282 (EC 1.1.1.1), encoded by sp_C0SPA5_C0SPA5 or sp_P71017_P71017.
- NAD + 3,4-Dihydroxyphenylethyleneglycol <=> H+ + NADH + 3,4-Dihydroxymandelaldehyde in the cytosol. 3,4-Dihydroxyphenylethyleneglycol:NAD+ oxidoreductase (EC 1.1.1.1), encoded by sp_C0SPA5_C0SPA5 or sp_P71017_P71017.
- NAD + Isoamyl alcohol <=> H+ + NADH + 3-Methylbutanal in the cytosol. 3-Methylbutanol:NAD(P) oxidoreductase (EC 1.1.1.1), encoded by sp_C0SPA5_C0SPA5 or sp_P71017_P71017.
- NAD + 1-Naphthalenemethanol <=> H+ + NADH + 1-Naphthaldehyde in the cytosol. 1-hydroxymethylnaphthalene:NAD+ oxidoreductase (EC 1.1.1.1), encoded by sp_C0SPA5_C0SPA5 or sp_P71017_P71017.
- NAD + (2-Naphthyl)methanol <=> H+ + NADH + 2-Naphthaldehyde in the cytosol. (2-naphthyl)methanol:NAD+ oxidoreductase (EC 1.1.1.1), encoded by sp_C0SPA5_C0SPA5 or sp_P71017_P71017.
- H+ + NADH + Chloral hydrate => H2O + NAD + Trichloroethanol in the cytosol. Trichloroethanol:NAD+ oxidoreductase (EC 1.1.1.1), encoded by sp_C0SPA5_C0SPA5 or sp_P71017_P71017.
- H+ + NADH + Aldophosphamide <=> NAD + Alcophosphamide in the cytosol. alcophosphamide:NAD+ oxidoreductase (EC 1.1.1.1), encoded by sp_C0SPA5_C0SPA5 or sp_P71017_P71017.
- NAD + 2-Phenyl-1,3-propanediol monocarbamate <=> H+ + NADH + 3-Carbamoyl-2-phenylpropionaldehyde in the cytosol. 2-phenyl-1,3-propanediol monocarbamate:NAD+ oxidoreductase (EC 1.1.1.1), encoded by sp_C0SPA5_C0SPA5 or sp_P71017_P71017.
- NAD + 4-Hydroxy-5-phenyltetrahydro-1,3-oxazin-2-one <=> H+ + NADH + 5-Phenyl-1,3-oxazinane-2,4-dione in the cytosol. 4-hydroxy-5-phenyltetrahydro-1,3-oxazin-2-one:NAD+ oxidoreductase (EC 1.1.1.1), encoded by sp_C0SPA5_C0SPA5 or sp_P71017_P71017.
- NAD + trans-3-Chloro-2-propene-1-ol <=> H+ + NADH + 3-Chloroallyl aldehyde in the cytosol. trans-3-Chloro-2-propene-1-ol:NAD+ oxidoreductase (EC 1.1.1.1), encoded by sp_C0SPA5_C0SPA5 or sp_P71017_P71017.
- NAD + cis-3-Chloro-2-propene-1-ol <=> H+ + NADH + cis-3-Chloroallyl aldehyde in the cytosol. cis-3-Chloro-2-propene-1-ol:NAD+ oxidoreductase (EC 1.1.1.1), encoded by sp_C0SPA5_C0SPA5 or sp_P71017_P71017.

Genes: sp_C0SPA5_C0SPA5, sp_P71017_P71017, sp_P39646_P39646, sp_O32210_O32210, sp_O34678_O34678, sp_P37877_P37877, sp_P54532_P54532